A KEGG organism pathway
Organism: Mycobacterium tuberculosis F11 (Prokaryotes > Bacteria > Actinomycetota > Mycobacterium)
The steps and any description are KEGG's general ones. This genome's genes are matched to them by orthology.

Reactions
L-Tyrosine <=> 3-(4-Hydroxyphenyl)pyruvate. L-Tyrosine + 2-Oxoglutarate <=> 3-(4-Hydroxyphenyl)pyruvate + L-Glutamate (R00734, EC 2.6.1.9). Catalysed by histidinol-phosphate aminotransferase: TBFG_11616, TBFG_12260, TBFG_13806.
3,4-Dihydroxyphenylacetate => Homovanillate. S-Adenosyl-L-methionine + 3,4-Dihydroxyphenylacetate <=> S-Adenosyl-L-homocysteine + Homovanillate (R03304, EC 2.1.1.6). Catalysed by catechol O-methyltransferase: TBFG_11718.
Tyramine => 4-Hydroxyphenylacetaldehyde. Tyramine + H2O + Oxygen <=> 4-Hydroxyphenylacetaldehyde + Ammonia + Hydrogen peroxide (R02382, EC 1.4.3.4). Catalysed by monoamine oxidase: TBFG_13191.
Succinate semialdehyde => Succinate. Succinate semialdehyde + NAD+ + H2O <=> Succinate + NADH + H+ (R00713, EC 1.2.1.16). Catalysed by succinate-semialdehyde dehydrogenase / glutarate-semialdehyde dehydrogenase: TBFG_10236, TBFG_11748.
Succinate semialdehyde => Succinate. Succinate semialdehyde + NADP+ + H2O <=> Succinate + NADPH + H+ (R00714, EC 1.2.1.16, 1.2.1.79). Catalysed by succinate-semialdehyde dehydrogenase / glutarate-semialdehyde dehydrogenase: TBFG_10236, TBFG_11748.
Dopamine => 3,4-Dihydroxyphenylacetaldehyde. Dopamine + H2O + Oxygen <=> 3,4-Dihydroxyphenylacetaldehyde + Ammonia + Hydrogen peroxide (R04300, EC 1.4.3.4). Catalysed by monoamine oxidase: TBFG_13191.
Dopamine => 3-Methoxytyramine. S-Adenosyl-L-methionine + Dopamine <=> S-Adenosyl-L-homocysteine + 3-Methoxytyramine (R04301, EC 2.1.1.6). Catalysed by catechol O-methyltransferase: TBFG_11718.
3-Methoxytyramine => 3-Methoxy-4-hydroxyphenylacetaldehyde. 3-Methoxytyramine + H2O + Oxygen <=> 3-Methoxy-4-hydroxyphenylacetaldehyde + Hydrogen peroxide + Ammonia (R04890, EC 1.4.3.4). Catalysed by monoamine oxidase: TBFG_13191.
L-Noradrenaline => 3,4-Dihydroxymandelaldehyde. L-Noradrenaline + H2O + Oxygen <=> 3,4-Dihydroxymandelaldehyde + Ammonia + Hydrogen peroxide (R02532, EC 1.4.3.4). Catalysed by monoamine oxidase: TBFG_13191.
3,4-Dihydroxymandelate <=> 3-Methoxy-4-hydroxymandelate. S-Adenosyl-L-methionine + 3,4-Dihydroxymandelate <=> S-Adenosyl-L-homocysteine + 3-Methoxy-4-hydroxymandelate (R04887, EC 2.1.1.6). Catalysed by catechol O-methyltransferase: TBFG_11718.
L-Noradrenaline => L-Normetanephrine. S-Adenosyl-L-methionine + L-Noradrenaline <=> S-Adenosyl-L-homocysteine + L-Normetanephrine (R02534, EC 2.1.1.6). Catalysed by catechol O-methyltransferase: TBFG_11718.
L-Normetanephrine => 3-Methoxy-4-hydroxyphenylglycolaldehyde. L-Normetanephrine + H2O + Oxygen <=> 3-Methoxy-4-hydroxyphenylglycolaldehyde + Ammonia + Hydrogen peroxide (R04893, EC 1.4.3.4). Catalysed by monoamine oxidase: TBFG_13191.
L-Adrenaline => 3,4-Dihydroxymandelaldehyde. L-Adrenaline + H2O + Oxygen <=> 3,4-Dihydroxymandelaldehyde + Methylamine + Hydrogen peroxide (R02919, EC 1.4.3.4). Catalysed by monoamine oxidase: TBFG_13191.
L-Adrenaline => L-Metanephrine. S-Adenosyl-L-methionine + L-Adrenaline <=> S-Adenosyl-L-homocysteine + L-Metanephrine (R02920, EC 2.1.1.6). Catalysed by catechol O-methyltransferase: TBFG_11718.
L-Metanephrine => 3-Methoxy-4-hydroxyphenylglycolaldehyde. L-Metanephrine + H2O + Oxygen <=> 3-Methoxy-4-hydroxyphenylglycolaldehyde + Hydrogen peroxide + Methylamine (R04894, EC 1.4.3.4). Catalysed by monoamine oxidase: TBFG_13191.
3,4-Dihydroxyphenylethyleneglycol <=> 3,4-Dihydroxymandelaldehyde. 3,4-Dihydroxyphenylethyleneglycol + NAD+ <=> 3,4-Dihydroxymandelaldehyde + NADH + H+ (R04880, EC 1.1.1.1). Catalysed by S-(hydroxymethyl)glutathione dehydrogenase / alcohol dehydrogenase: TBFG_10776; alcohol dehydrogenase, propanol-preferring: TBFG_11890.
3,4-Dihydroxyphenylethyleneglycol => 3-Methoxy-4-hydroxyphenylethyleneglycol. S-Adenosyl-L-methionine + 3,4-Dihydroxyphenylethyleneglycol <=> S-Adenosyl-L-homocysteine + 3-Methoxy-4-hydroxyphenylethyleneglycol (R04881, EC 2.1.1.6). Catalysed by catechol O-methyltransferase: TBFG_11718.

Name of this pathway: Tyrosine metabolism - Mycobacterium tuberculosis F11
KEGG pathway mtf00350
Class: Metabolism > Amino acid metabolism
